# Novobiocin biosynthesis - Bifidobacterium breve 12L
KEGG pathway bbre00401
Organism: Bifidobacterium breve 12L (Prokaryotes > Bacteria > Actinomycetota > Bifidobacterium)
The steps and any description are KEGG's general ones. This genome's genes are matched to them by orthology.
Class: Metabolism > Biosynthesis of other secondary metabolites

## Reactions
L-Tyrosine <=> 3-(4-Hydroxyphenyl)pyruvate. L-Tyrosine + 2-Oxoglutarate <=> 3-(4-Hydroxyphenyl)pyruvate + L-Glutamate (R00734, EC 2.6.1.1, 2.6.1.9). Catalysed by aspartate aminotransferase: B12L_1661; histidinol-phosphate aminotransferase: B12L_1230; aspartate aminotransferase: B12L_0908.
Prephenate => 3-(4-Hydroxyphenyl)pyruvate. Prephenate + NAD+ <=> 3-(4-Hydroxyphenyl)pyruvate + CO2 + NADH + H+ (R01728, EC 1.3.1.12). Catalysed by prephenate dehydrogenase: B12L_1153.
